A KEGG organism pathway
Organism: Vibrio coralliilyticus OCN014 (Prokaryotes > Bacteria > other Gammaproteobacteria > Vibrio)
The steps and any description are KEGG's general ones. This genome's genes are matched to them by orthology.
Only part of this genome's gene assignments is listed here.

Reactions:
* Tetrahydrofolate <=> 5,10-Methylenetetrahydrofolate. 5,10-Methylenetetrahydrofolate + Glycine + H2O <=> Tetrahydrofolate + L-Serine (R00945, EC 2.1.2.1). Catalysed by glycine hydroxymethyltransferase: glyA (JV59_21135).
* 5-Methyltetrahydrofolate <=> Tetrahydrofolate. 5-Methyltetrahydrofolate + L-Homocysteine <=> Tetrahydrofolate + L-Methionine (R00946, EC 2.1.1.13). Catalysed by 5-methyltetrahydrofolate--homocysteine methyltransferase: JV59_13275.
* Tetrahydrofolate <=> 5,10-Methylenetetrahydrofolate. [Protein]-S8-aminomethyldihydrolipoyllysine + Tetrahydrofolate <=> Dihydrolipoylprotein + 5,10-Methylenetetrahydrofolate + Ammonia (R04125, EC 2.1.2.10). Catalysed by glycine cleavage system T protein (aminomethyltransferase): gcvT (JV59_21120).
* 5,10-Methylenetetrahydrofolate <=> Dihydrofolate. dUMP + 5,10-Methylenetetrahydrofolate <=> Dihydrofolate + dTMP (R02101, EC 2.1.1.45). Catalysed by thymidylate synthase: JV59_36695.
* Dihydrofolate <=> Tetrahydrofolate. Tetrahydrofolate + NAD+ <=> Dihydrofolate + NADH + H+ (R00936, EC 1.5.1.3). Catalysed by dihydrofolate reductase: JV59_01185; dihydromonapterin reductase / dihydrofolate reductase: JV59_27990.
* Dihydrofolate <=> Tetrahydrofolate. Tetrahydrofolate + NADP+ <=> Dihydrofolate + NADPH + H+ (R00939, EC 1.5.1.3). Catalysed by dihydrofolate reductase: JV59_01185; dihydromonapterin reductase / dihydrofolate reductase: JV59_27990.
* 5,10-Methylenetetrahydrofolate => 5-Methyltetrahydrofolate. 5-Methyltetrahydrofolate + NAD+ <=> 5,10-Methylenetetrahydrofolate + NADH + H+ (R07168, EC 1.5.1.54). Catalysed by methylenetetrahydrofolate reductase (NADH): metF (JV59_38390).
* 5,10-Methenyltetrahydrofolate => Folinic acid. Folinic acid <=> 5,10-Methenyltetrahydrofolate + H2O (R02300, EC 2.1.2.10). Catalysed by glycine cleavage system T protein (aminomethyltransferase): gcvT.
* 5,10-Methenyltetrahydrofolate => Tetrahydrofolate. 5'-Phosphoribosylglycinamide + 5,10-Methenyltetrahydrofolate + H2O <=> 5'-Phosphoribosyl-N-formylglycinamide + Tetrahydrofolate (R04326, EC 2.1.2.2). Catalysed by phosphoribosylglycinamide formyltransferase 1: purN (JV59_35655).
* 10-Formyltetrahydrofolate <=> Tetrahydrofolate. 10-Formyltetrahydrofolate + 5'-Phosphoribosylglycinamide <=> Tetrahydrofolate + 5'-Phosphoribosyl-N-formylglycinamide (R04325, EC 2.1.2.2). Catalysed by phosphoribosylglycinamide formyltransferase 1: purN.
* 10-Formyltetrahydrofolate <=> Tetrahydrofolate. 10-Formyltetrahydrofolate + 1-(5'-Phosphoribosyl)-5-amino-4-imidazolecarboxamide <=> Tetrahydrofolate + 1-(5'-Phosphoribosyl)-5-formamido-4-imidazolecarboxamide (R04560, EC 2.1.2.3). Catalysed by phosphoribosylaminoimidazolecarboxamide formyltransferase / IMP cyclohydrolase: purH (JV59_38210).
* Folate => Tetrahydrofolate. Tetrahydrofolate + 2 NAD+ <=> Folate + 2 NADH + 2 H+ (R00937, EC 1.5.1.3). Catalysed by dihydrofolate reductase: JV59_01185.
* Folate => Tetrahydrofolate. Tetrahydrofolate + 2 NADP+ <=> Folate + 2 NADPH + 2 H+ (R00940, EC 1.5.1.3). Catalysed by dihydrofolate reductase: JV59_01185.
* Folate <=> Dihydrofolate. Dihydrofolate + NAD+ <=> Folate + NADH + H+ (R02235, EC 1.5.1.3). Catalysed by dihydrofolate reductase: JV59_01185.
* Folate <=> Dihydrofolate. Dihydrofolate + NADP+ <=> Folate + NADPH + H+ (R02236, EC 1.5.1.3). Catalysed by dihydrofolate reductase: JV59_01185.

Other genes on the map:
* JV59_00040: dihydrolipoamide dehydrogenase [K00382; EC 1.8.1.4]
* JV59_01485: dihydrolipoamide dehydrogenase [K00382; EC 1.8.1.4]

The pathway described above: One carbon pool by folate - Vibrio coralliilyticus OCN014
KEGG pathway vct00670
Class: Metabolism > Metabolism of cofactors and vitamins

Modules complete in this genome:
* Tetrahydrofolate biosynthesis, GTP => THF (M00126)
